AGORA2 Lactobacillus reuteri DSM 20016: Cell wall biosynthesis
Organism: Lactobacillus reuteri DSM 20016
50 reactions and 36 genes.
Reactions are grouped by the subsystem they have in other AGORA2 strains.

1. R07384
   CMP + 2 H+ + Plasmenylethanolamine <-> 1-Alkenyl-2-acylglycerol + CDP-ethanolamine(1-)  (cytoplasm)
   Genes: WP_003666758.1 or FC53_RS00670

2. CDP-glycerol polyglycerophosphate glycerophosphotransferase
   N-Acetyl-beta-D-mannosaminyl-1,4-N-acetyl-D- glucosaminyldiphosphoundecaprenol + 45 CDPglycerol <-> 45 CMP + 45 H+ + Prenol-45n teichoic acid  (cytoplasm)

3. D-alanine-polyphosphoribitol ligase
   45 D-alanine + 45 ATP + Prenol-45n teichoic acid -> 45 AMP + 45 H2O + 45 Diphosphate + Prenol-45n teichoic acid-alanine substituted  (cytoplasm)
   Genes: FC53_RS06705 and FC53_RS06720 and FC53_RS06715 and (FC53_RS06710 or WP_003667244.1)

4. Teichoic acid D-alanine substituted export
   Peptidoglycan polymer (n-1 subunits) + Prenol-45n teichoic acid-alanine substituted <-> glycerol teichoic acid (n=45), linked, D-ala substituted + Undecaprenyl phosphate  (cytoplasm)

5. UDP-N-acetylglucosamine:undecaprenylphosphate N-acetylglucosamine -1-phosphate transferase, EC 2.7.8.33
   UDP-N-acetyl-alpha-D-glucosamine(2-) + Undecaprenyl phosphate -> UMP + Undecaprenyl diphospho N-acetyl-glucosamine  (cytoplasm)

6. Minor teichoic acid synthesis (n=30)
   H2O + 30 UDP-N-acetyl-D-galactosamine(2-) + 30 UDPglucose <-> minor teichoic acid (acetylgalactosamine glucose phosphate, n=30) + 30 UDP + 30 UMP  (cytoplasm)

7. phospho-N-acetylmuramoyl-pentapeptide-transferase (gamma-glutamate), EC 2.7.8.13
   UDP-N-acetylmuramoyl-L-alanyl-gamma-D-glutamyl-L-lysyl-D-alanyl-D-alanine + Undecaprenyl phosphate -> Undecaprenyl-diphospho-N-acetylmuramoyl-L-alanyl-gamma-D-glutamyl-L-lysyl-D-alanyl-D-alanine + UMP  (cytoplasm)
   Genes: WP_003666758.1 or FC53_RS00670

8. UDP-N-acetylglucosamine-N-acetylmuramyl-(pentapeptide)pyrophosphoryl-undecaprenol N-acetylglucosamine transferase, EC 2.4.1.227
   Undecaprenyl-diphospho-N-acetylmuramoyl-L-alanyl-gamma-D-glutamyl-L-lysyl-D-alanyl-D-alanine + UDP-N-acetyl-alpha-D-glucosamine(2-) -> H+ + Undecaprenyl-diphospho-N-acetylmuramoyl-(N-acetylglucosamine)-L-alanyl-gamma-D-glutamyl-L-lysyl-D-alanyl-D-alanine + UDP  (cytoplasm)
   Genes: WP_003668321.1 or FC53_RS00680

9. glutamine synthetase (uaaGgla), EC 6.3.1.2
   ATP + Ammonium + Undecaprenyl-diphospho-N-acetylmuramoyl-(N-acetylglucosamine)-L-alanyl-gamma-D-glutamyl-L-lysyl-D-alanyl-D-alanine -> ADP + H+ + phosphate + Undecaprenyl-diphospho-N-acetylmuramoyl-(N-acetylglucosamine)-L-alanyl-D-isoglutaminyl-L-lysyl-D-alanyl-D-alanine  (cytoplasm)
   Genes: FC53_RS00335

10. phospho-N-acetylmuramoyl-pentapeptide-transferase (meso-2,6-diaminopimelate), EC 2.7.8.13
   Undecaprenyl phosphate + UDP-N-acetylmuramoyl-L-alanyl-D-glutamyl-meso-2,6-diaminopimeloyl-D-alanyl-D-alanine -> Undecaprenyl-diphospho-N-acetylmuramoyl-L-alanyl-D-glutamyl-meso-2,6-diaminopimeloyl-D-alanyl-D-alanine + UMP  (cytoplasm)
   Genes: FC53_RS00670 or WP_003666758.1

11. UDP-N-acetylglucosamine-N-acetylmuramyl-(pentapeptide)pyrophosphoryl-undecaprenol N-acetylglucosamine transferase, EC 2.4.1.227
   UDP-N-acetyl-alpha-D-glucosamine(2-) + Undecaprenyl-diphospho-N-acetylmuramoyl-L-alanyl-D-glutamyl-meso-2,6-diaminopimeloyl-D-alanyl-D-alanine -> H+ + Undecaprenyl-diphospho-N-acetylmuramoyl-(N-acetylglucosamine)-L-ala-D-glu-meso-2,6-diaminopimeloyl-D-ala-D-ala + UDP  (cytoplasm)
   Genes: FC53_RS00680 or WP_003668321.1

12. glutamine synthetase (uaagmda), EC 6.3.1.2
   ATP + Ammonium + Undecaprenyl-diphospho-N-acetylmuramoyl-(N-acetylglucosamine)-L-ala-D-glu-meso-2,6-diaminopimeloyl-D-ala-D-ala -> ADP + H+ + phosphate + Undecaprenyl-diphospho-N-acetylmuramoyl-(N-acetylglucosamine)-L-alanyl-D-glutaminyl-meso-2,6-diaminopimeloyl-D-alanyl-D-alanine  (cytoplasm)
   Genes: FC53_RS00335

13. Peptidoglycan subunit synthesis
   Peptidoglycan polymer (n-1 subunits) + H+ + Undecaprenyl-diphospho-N-acetylmuramoyl-(N-acetylglucosamine)-L-ala-D-glu-meso-2,6-diaminopimeloyl-D-ala-D-ala -> Peptidoglycan polymer (n subunits) + CO2 + Undecaprenyl diphosphate  (cytoplasm)
   Genes: FC53_RS02675 or FC53_RS05780

14. undecaprenyl-diphosphatase, EC 3.6.1.27
   H2O + Undecaprenyl diphosphate -> H+ + phosphate + Undecaprenyl phosphate  (cytoplasm)

15. Teichoic acid glucose substituted export
   Peptidoglycan polymer (n-1 subunits) + Prenol-45n teichoic acid-glucose substituted <-> glycerol teichoic acid (n=45), linked, glucose substituted + Undecaprenyl phosphate  (cytoplasm)

16. Teichoic acid unsubstituted export
   Peptidoglycan polymer (n-1 subunits) + Prenol-45n teichoic acid <-> glycerol teichoic acid (n=45), linked, unsubstituted + Undecaprenyl phosphate  (cytoplasm)

17. Polyglycerol-phosphate alpha-glucosyltransferase
   Prenol-45n teichoic acid + 45 UDPglucose <-> 45 H+ + Prenol-45n teichoic acid-glucose substituted + 45 UDP  (cytoplasm)
   Genes: FC53_RS06980 or WP_011953514.1 or WP_003669616.1 or WP_003669615.1 or FC53_RS06975 or FC53_RS00600

18. Ethanolamine ammonia-lyase, EC 4.3.1.7
   Ethanolamine -> Acetaldehyde + Ammonium  (cytoplasm)
   Genes: WP_003669716.1 or FC53_RS04560

19. Ethanolamine phosphorylase, EC 4.99.1.-
   Ethanolamine + phosphate -> (2-Aminoethyl)phosphonate + Hydrogen peroxide  (cytoplasm)
   Genes: FC53_RS05975

20. glucosamine-1-phosphate N-acetyltransferase, EC 2.3.1.157
   Acetyl-CoA + D-Glucosamine 1-phosphate -> N-Acetyl-D-glucosamine 1-phosphate + CoA + H+  (cytoplasm)
   Genes: FC53_RS02415 and FC53_RS02415

21. glutamine synthetase (uaaAgld), EC 6.3.1.2
   ATP + Ammonium + Undecaprenyl-diphospho-N-acetylmuramoyl-(N-acetylglucosamine)-L-alanyl-D-glutamyl-L-lysyl-D-alanyl-D-alanine -> ADP + H+ + phosphate + Undecaprenyl-diphospho-N-acetylmuramoyl-(N-acetylglucosamine)-L-alanyl-D-glutaminyl-L-lysyl-D-alanyl-D-alanine  (cytoplasm)
   Genes: FC53_RS00335

22. Hexadecanoyl(palmitoyl)-glycerol-3-phosphate O-acyltransferase
   Glycerol 3-phosphate + fa6coa,Iso-C16:0 CoA Isohexadecanoyl-CoA <-> 1-hexadecanoyl-sn-glycerol 3-phosphate + CoA  (cytoplasm)
   Genes: WP_003666074.1 or (FC53_RS00125 and FC53_RS05060)

23. phosphoglucosamine mutase, EC 5.4.2.10
   D-Glucosamine 1-phosphate <-> D-Glucosamine 6-phosphate  (cytoplasm)
   Genes: FC53_RS06305 or WP_003667497.1 or FC53_RS04990

24. Stearoyl-glycerol-3-phosphate O-acyltransferase
   Glycerol 3-phosphate + Stearoyl-CoA (n-C18:0CoA) -> 1-octadecanoyl-sn-glycerol 3-phosphate + CoA  (cytoplasm)
   Genes: WP_003666074.1 or (FC53_RS05060 and FC53_RS00125)

25. Tetradecanoyl-CoA(myristoyl)-glycerol-3-phosphate O-acyltransferase
   Glycerol 3-phosphate + Tetradecanoyl-CoA (n-C14:0CoA) <-> 1-tetradecanoyl-sn-glycerol 3-phosphate + CoA  (cytoplasm)
   Genes: WP_003666074.1 or (FC53_RS05060 and FC53_RS00125)

26. Myristoyl-lipoteichoic acid synthesis n=24 linked glucose substituted
   Myristoyllipoteichoic acid (n=24), linked, unsubstituted + 24 UDPglucose <-> 24 H+ + Myristoyllipoteichoic acid (n=24), linked, glucose substituted + 24 UDP  (cytoplasm)
   Genes: FC53_RS06975 or FC53_RS00600 or WP_011953514.1 or FC53_RS06980 or WP_003669616.1 or WP_003669615.1

27. Palmitoyl-lipoteichoic acid synthesis n=24 linked glucose substituted
   Palmitoyllipoteichoic acid (n=24), linked, unsubstituted + 24 UDPglucose <-> 24 H+ + Palmitoyllipoteichoic acid (n=24), linked, glucose substituted + 24 UDP  (cytoplasm)
   Genes: WP_003669616.1 or WP_003669615.1 or FC53_RS06980 or WP_011953514.1 or FC53_RS00600 or FC53_RS06975

28. Stearoyl-lipoteichoic acsd synthesis n=24 linked glucose substituted
   Stearoyllipoteichoic acid (n=24), linked, unsubstituted + 24 UDPglucose <-> 24 H+ + Stearoyllipoteichoic acid (n=24), linked, glucose substituted + 24 UDP  (cytoplasm)
   Genes: WP_011953514.1 or FC53_RS06980 or WP_003669615.1 or WP_003669616.1 or FC53_RS06975 or FC53_RS00600

29. Anteisopentadecanoyl-lipoteichoic acid synthesis n=24 linked glucose substituted
   Anteisopentadecanoyllipoteichoic acid (n=24), linked, unsubstituted + 24 UDPglucose <-> Anteisopentadecanoyllipoteichoic acid (n=24), linked, glucose substituted + 24 H+ + 24 UDP  (cytoplasm)
   Genes: FC53_RS00600 or FC53_RS06975 or WP_003669616.1 or WP_003669615.1 or FC53_RS06980 or WP_011953514.1

30. Anteisoheptadecanoyl-lipoteichoic acid synthesis n=24 linked glucose substituted
   Anteisoheptadecanoyllipoteichoic acid (n=24), linked, unsubstituted + 24 UDPglucose <-> Anteisoheptadecanoyllipoteichoic acid (n=24), linked, glucose substituted + 24 H+ + 24 UDP  (cytoplasm)
   Genes: WP_003669615.1 or WP_003669616.1 or FC53_RS06980 or WP_011953514.1 or FC53_RS00600 or FC53_RS06975

31. Isotetradecanoyl-lipoteichoic acid synthesis n=24 linked glucose substituted
   Isotetradecanoyllipoteichoic acid (n=24), linked, unsubstituted + 24 UDPglucose <-> 24 H+ + Isotetradecanoyllipoteichoic acid (n=24), linked, glucose substituted + 24 UDP  (cytoplasm)
   Genes: WP_003669615.1 or WP_003669616.1 or WP_011953514.1 or FC53_RS06980 or FC53_RS00600 or FC53_RS06975

32. Isopentadecanoyl-lipoteichoic acid synthesis n=24 linked glucose substituted
   Isopentadecanoyllipoteichoic acid (n=24), linked, unsubstituted + 24 UDPglucose <-> 24 H+ + Isopentadecanoyllipoteichoic acid (n=24), linked, glucose substituted + 24 UDP  (cytoplasm)
   Genes: FC53_RS06975 or FC53_RS00600 or WP_011953514.1 or FC53_RS06980 or WP_003669616.1 or WP_003669615.1

33. Isohexadecanoyl-lipoteichoic acid synthesis n=24 linked glucose substituted
   Isohexadecanoyllipoteichoic acid (n=24), linked, unsubstituted + 24 UDPglucose <-> 24 H+ + Isohexadecanoyllipoteichoic acid (n=24), linked, glucose substituted + 24 UDP  (cytoplasm)
   Genes: FC53_RS06980 or WP_011953514.1 or WP_003669616.1 or WP_003669615.1 or FC53_RS06975 or FC53_RS00600

34. Isoheptadecanoyl-lipoteichoic acid synthesis n=24 linked glucose substituted
   Isoheptadecanoyllipoteichoic acid (n=24), linked, unsubstituted + 24 UDPglucose <-> 24 H+ + Isoheptadecanoyllipoteichoic acid (n=24), linked, glucose substituted + 24 UDP  (cytoplasm)
   Genes: FC53_RS06980 or WP_011953514.1 or WP_003669616.1 or WP_003669615.1 or FC53_RS06975 or FC53_RS00600

35. Myristoyl-lipoteichoic acid synthesis n=24 unlinked D-alanine substituted
   24 D-alanine + 24 ATP + Myristoyllipoteichoic acid (n=24), linked, unsubstituted -> 24 AMP + 24 H2O + Myristoyllipoteichoic acid (n=24), linked, D-alanine substituted + 24 Diphosphate  (cytoplasm)
   Genes: FC53_RS06705

36. Palmitoyl-lipoteichoic acid synthesis n=24 unlinked D-alanine substituted
   24 D-alanine + 24 ATP + Palmitoyllipoteichoic acid (n=24), linked, unsubstituted -> 24 AMP + 24 H2O + Palmitoyllipoteichoic acid (n=24), linked, D-alanine substituted + 24 Diphosphate  (cytoplasm)
   Genes: FC53_RS06705

37. Stearoyl-lipoteichoic acid synthesis n=24 unlinked D-alanine substituted
   24 D-alanine + 24 ATP + Stearoyllipoteichoic acid (n=24), linked, unsubstituted -> 24 AMP + 24 H2O + 24 Diphosphate + Stearoyllipoteichoic acid (n=24), linked, D-alanine substituted  (cytoplasm)
   Genes: FC53_RS06705

38. Anteisopentadecanoyl-lipoteichoic acid synthesis n=24 unlinked D-alanine substituted
   Anteisopentadecanoyllipoteichoic acid (n=24), linked, unsubstituted + 24 D-alanine + 24 ATP -> Anteisopentadecanoyllipoteichoic acid (n=24), linked, D-alanine substituted + 24 AMP + 24 H2O + 24 Diphosphate  (cytoplasm)
   Genes: FC53_RS06705

39. Anteisoheptadecanoyl-lipoteichoic acid synthesis n=24 unlinked D-alanine substituted
   Anteisoheptadecanoyllipoteichoic acid (n=24), linked, unsubstituted + 24 D-alanine + 24 ATP -> Anteisoheptadecanoyllipoteichoic acid (n=24), linked, D-alanine substituted + 24 AMP + 24 H2O + 24 Diphosphate  (cytoplasm)
   Genes: FC53_RS06705

40. Isotetradecanoyl-lipoteichoic acid synthesis n=24 unlinked D-alanine substituted
   24 D-alanine + 24 ATP + Isotetradecanoyllipoteichoic acid (n=24), linked, unsubstituted -> 24 AMP + 24 H2O + Isotetradecanoyllipoteichoic acid (n=24), linked, D-alanine substituted + 24 Diphosphate  (cytoplasm)
   Genes: FC53_RS06705

41. Isopentadecanoyl-lipoteichoic acid synthesis n=24 unlinked D-alanine substituted
   24 D-alanine + 24 ATP + Isopentadecanoyllipoteichoic acid (n=24), linked, unsubstituted -> 24 AMP + 24 H2O + Isopentadecanoyllipoteichoic acid (n=24), linked, D-alanine substituted + 24 Diphosphate  (cytoplasm)
   Genes: FC53_RS06705

42. Isohexadecanoyl-lipoteichoic acid synthesis n=24 unlinked D-alanine substituted
   24 D-alanine + 24 ATP + Isohexadecanoyllipoteichoic acid (n=24), linked, unsubstituted -> 24 AMP + 24 H2O + Isohexadecanoyllipoteichoic acid (n=24), linked, D-alanine substituted + 24 Diphosphate  (cytoplasm)
   Genes: FC53_RS06705

43. Isoheptadecanoyl-lipoteichoic acid synthesis n=24 unlinked D-alanine substituted
   24 D-alanine + 24 ATP + Isoheptadecanoyllipoteichoic acid (n=24), linked, unsubstituted -> 24 AMP + 24 H2O + Isoheptadecanoyllipoteichoic acid (n=24), linked, D-alanine substituted + 24 Diphosphate  (cytoplasm)
   Genes: FC53_RS06705

44. UDP-N-acetylenolpyruvoylglucosamine reductase, EC 1.1.1.158
   H+ + NADPH + UDP-N-acetyl-3-O-(1-carboxyvinyl)-D-glucosamine -> NADP+ + UDP-N-acetylmuramate  (cytoplasm)
   Genes: WP_003667490.1 or FC53_RS06335

45. UDP-N-acetylmuramoyl-L-alanine synthetase, EC 6.3.2.8
   L-alanine + ATP + UDP-N-acetylmuramate -> ADP + H+ + phosphate + UDP-N-acetylmuramoyl-L-alanine  (cytoplasm)
   Genes: FC53_RS00570

46. UDP-N-acetylmuramoyl-L-alanyl-D-glutamate synthetase, EC 6.3.2.9
   ATP + D-Glutamate + UDP-N-acetylmuramoyl-L-alanine -> ADP + H+ + phosphate + UDP-N-acetylmuramoyl-L-alanyl-D-glutamate  (cytoplasm)
   Genes: WP_003668324.1 or FC53_RS00675

47. UDP-N-acetylmuramoyl-L-alanyl-D-glutamate:L-lysine ligase
   ATP + L-lysine + UDP-N-acetylmuramoyl-L-alanyl-D-glutamate <-> ADP + H+ + phosphate + UDP-N-acetylmuramoyl-L-alanyl-alpha-D-glutamyl-L-lysine  (cytoplasm)
   Genes: FC53_RS00365 or WP_003668444.1

48. UDP-N-acetylmuramoyl-L-alanyl-D-glutamyl-meso-2,6-diaminopimelate synthetase, EC 6.3.2.13
   meso-2,6-Diaminoheptanedioate + ATP + UDP-N-acetylmuramoyl-L-alanyl-D-glutamate -> ADP + H+ + phosphate + UDP-N-acetylmuramoyl-L-alanyl-D-gamma-glutamyl-meso-2,6-diaminopimelate  (cytoplasm)

49. UDP-N-acetylmuramoyl-L-alanyl-D-glutamyl-meso-2,6-diaminopimeloyl-D-alanyl-D-alanine synthetase, EC 6.3.2.15
   D-Alanyl-D-alanine + ATP + UDP-N-acetylmuramoyl-L-alanyl-D-gamma-glutamyl-meso-2,6-diaminopimelate -> ADP + H+ + phosphate + UDP-N-acetylmuramoyl-L-alanyl-D-glutamyl-meso-2,6-diaminopimeloyl-D-alanyl-D-alanine  (cytoplasm)

50. Undecaprenyl diphosphate synthase, EC 2.5.1.31
   Farnesyl diphosphate + 8 Isopentenyl diphosphate -> 8 Diphosphate + Undecaprenyl diphosphate  (cytoplasm)
   Genes: FC53_RS05625